Fatty acid elongation in Microcystis aeruginosa PCC 9809
Subsystem of Microcystis_aeruginosa_PCC_9809_net_KBase_model (jackmeersman/ComputationalBiologyResearch), a genome-scale metabolic model of Microcystis aeruginosa PCC 9809. It holds 7 reactions and 2 genes.
The model file names no subsystems; reactions are grouped by the subsystem or pathway that their identifiers have in BiGG, VMH, KEGG or MetaCyc, so a group may be only a fragment of its pathway.

1. Hexanoyl-CoA:acetyl-CoA C-acyltransferase, EC 2.3.1.16
   Acetyl-CoA + Hexanoyl-CoA <=> CoA + 3-Oxooctanoyl-CoA  (cytosol_0)
   Genes: kb|g.24956.CDS.540

2. Octanoyl-CoA:acetyl-CoA C-acyltransferase, EC 2.3.1.16
   Acetyl-CoA + Octanoyl-CoA <=> CoA + 3-Oxodecanoyl-CoA  (cytosol_0)
   Genes: kb|g.24956.CDS.540

3. myristoyl-CoA:acetylCoA C-myristoyltransferase, EC 2.3.1.155, 2.3.1.16
   Acetyl-CoA + Myristoyl-CoA <=> CoA + 3-Oxopalmitoyl-CoA  (cytosol_0)
   Genes: kb|g.24956.CDS.540

4. Decanoyl-CoA:acetyl-CoA C-acyltransferase, EC 2.3.1.16
   Acetyl-CoA + Decanoyl-CoA <=> CoA + 3-Oxododecanoyl-CoA  (cytosol_0)
   Genes: kb|g.24956.CDS.540

5. butanoyl CoA acetyl CoA C butanoyltransferase, EC 2.3.1.16, 2.3.1.9
   Acetyl-CoA + Butyryl-CoA <=> CoA + 3-Oxohexanoyl-CoA  (cytosol_0)
   Genes: ((kb|g.24956.CDS.540)) or ((kb|g.24956.CDS.540))

6. (3R)-3-Hydroxyacyl-CoA:NADP+ oxidoreductase, EC 1.1.1.330, 1.1.1.36
   NADP + (R)-3-Hydroxyacyl-CoA <=> NADPH + H+ + 3-Oxoacyl-CoA  (cytosol_0)
   Genes: kb|g.24956.CDS.327

7. Lauroyl-CoA:acetyl-CoA C-acyltransferase, EC 2.3.1.16
   Acetyl-CoA + Lauroyl-CoA <=> CoA + 3-Oxotetradecanoyl-CoA  (cytosol_0)
   Genes: kb|g.24956.CDS.540